output_orthofinder_from_HS (PaulineGHG/aucomana): citrate lyase activation
Organism: an organism or community that the file does not name
3 reactions and 3 genes.

- 3'-dephospho-CoA + ATP => 2'-(5''-triphospho-α-D-ribosyl)-3'-dephospho-CoA + adenine in the cytosol. triphosphoribosyl-dephospho-CoA synthase, encoded by ECIAI1_0597.
- 2'-(5''-triphospho-α-D-ribosyl)-3'-dephospho-CoA + an apo [citrate-lyase acyl-carrier protein] => a holo [citrate lyase acyl-carrier protein] + diphosphate in the cytosol. apo-citrate lyase phosphoribosyl-dephospho-CoA transferase, encoded by ECIAI1_0598.
- a holo [citrate lyase acyl-carrier protein] + acetate + ATP => an acetyl-holo [citrate lyase acyl-carrier protein] + diphosphate + AMP in the cytosol. [citrate (pro-3S)-lyase] ligase, encoded by ECIAI1_0602.

Genes: ECIAI1_0598, ECIAI1_0597, ECIAI1_0602